# DNA replication - Alteromonas sp. 4B03
KEGG pathway alts03030
Organism: Alteromonas sp. 4B03 (Prokaryotes > Bacteria > other Gammaproteobacteria > Alteromonas)
The steps and any description are KEGG's general ones. This genome's genes are matched to them by orthology.
Only part of this genome's gene assignments is listed here.
Class: Genetic Information Processing > Replication and repair

Genes
rnhB (VYL94_04575): ribonuclease HII [K03470; EC 3.1.26.4]
